Isoquinoline alkaloid biosynthesis in Chlamydophila pecorum (strain ATCC VR-628 / E58)
Subsystem of Path2Models BMID000000141644, a genome-scale metabolic model of Chlamydophila pecorum (strain ATCC VR-628 / E58). It holds 1 reaction and 1 gene.
The model assigns no subsystems; reactions are grouped by the KEGG pathway of their KEGG reaction, so a group may be only a fragment of its pathway. Arrows are two-way because the pipeline did not curate directions.

1. L-tyrosine:2-oxoglutarate aminotransferase (MNXR32524_i), EC 2.6.1.1, 2.6.1.5, 2.6.1.57, 2.6.1.9
   2-oxoglutarate + L-tyrosine zwitterion <=> 3-(4-hydroxyphenyl)pyruvate + L-glutamate  (intracellular)
   Genes: MetaCyc_GHCA_285_MONOMER